Fatty acid synthesis in an organism or community that the file does not name
Subsystem of SRR9222326.asm1 (Gibbons-Lab/2021_microbiome_course_data), a genome-scale metabolic model of an organism or community that the file does not name. It holds 4 reactions and 7 genes.
The model file names no subsystems; reactions are grouped by the subsystem or pathway that their identifiers have in BiGG, VMH, KEGG or MetaCyc, so a group may be only a fragment of its pathway.

reaction | equation | compartment | EC | gene rule | PMID
FASC141ACP: Fatty acid biosynthesis (n-C14:1) | Dodecanoyl-ACP (n-C12:0ACP) + 2 H+ + Malonyl-[acyl-carrier protein] + NADPH => Acyl carrier protein + CO2 + H2O + NADP+ + Cis-tetradec-7-enoyl-[acyl-carrier protein] (n-C14:1) | cytosol | - | (k141_124_27 and k141_160_112 and k141_90_29 and k141_91_78) or (k141_124_27 and k141_174_55 and k141_90_29 and k141_91_78) | -
KAS13: B-ketoacyl synthetase (octadecanoate) | Acetyl-CoA + 23 H+ + 8 Malonyl CoA + 16 NADPH => 8 CO2 + 9 CoA + 7 H2O + 16 NADP+ + Octadecanoate (n-C18:0) | cytosol | 2.3.1.41 | (k141_124_27 and k141_160_112 and k141_68_4 and k141_90_29) or (k141_124_27 and k141_160_112 and k141_37_50 and k141_68_4 and k141_90_29) | -
KAS17: B-ketoacyl synthetase (n-C18:1) | Acetyl-CoA + 22 H+ + 8 Malonyl CoA + 15 NADPH => 8 CO2 + 9 CoA + 7 H2O + 15 NADP+ + Octadecenoate (n-C18:1) | cytosol | - | (k141_124_27 and k141_160_112 and k141_68_4 and k141_90_29) or (k141_124_27 and k141_160_112 and k141_37_50 and k141_68_4 and k141_90_29) | -
KAS7: B-ketoacyl synthetase (n-C16:1) | Acetyl-CoA + 19 H+ + 7 Malonyl CoA + 13 NADPH => 7 CO2 + 8 CoA + 6 H2O + Hexadecenoate (n-C16:1) + 13 NADP+ | cytosol | - | (k141_124_27 and k141_160_112 and k141_68_4 and k141_90_29) or (k141_124_27 and k141_160_112 and k141_37_50 and k141_68_4 and k141_90_29) | -